AGORA2 Fusobacterium periodonticum 1 1 41FAA: Pyruvate metabolism
Organism: Fusobacterium periodonticum 1 1 41FAA
14 reactions and 18 genes.

- Acetate + ATP <-> Acetyl phosphate + ADP in the cytosol. acetate kinase (EC 2.7.2.1), encoded by 469621.3.peg.707.
- Acetyl-CoA + phosphate <-> Acetyl phosphate + CoA in the cytosol. phosphotransacetylase (EC 2.3.1.8), encoded by 469621.3.peg.705.
- D-Glyceraldehyde + H+ + NADH <-> Glycerol + NAD+ in the cytosol. alcohol dehydrogenase (glycerol) (EC 1.1.1.1), encoded by 469621.3.peg.1998.
- butanol + NAD+ <-> Butanal + H+ + NADH in the cytosol. alcohol dehydrogenase (butanol) (EC 1.1.1.-), no gene assigned.
- glycerone + Phosphoenolpyruvate -> Dihydroxyacetone phosphate + Pyruvate in the cytosol. Dihydroxyacetone phosphotransferase (EC 2.7.1.121), encoded by 469621.3.peg.2261 and 469621.3.peg.2262 and 469621.3.peg.2263.
- D-lactate + NAD+ <-> H+ + NADH + Pyruvate in the cytosol. D-Lactate Dehydrogenase (EC 1.1.1.28), encoded by 469621.3.peg.2052 or 469621.3.peg.942.
- CoA + Pyruvate -> Acetyl-CoA + Formate in the cytosol. pyruvate formate lyase (EC 2.3.1.54), encoded by 469621.3.peg.1022 and 469621.3.peg.1023.
- Acetyl-CoA + Carboxybiotin-carboxyl-carrier protein -> Holocarboxylase (biotin covalent bound to Lys residue of apoC) + Malonyl-CoA in the cytosol. Acetyl-CoA:carbon-dioxide ligase (ADP-forming) (EC 6.4.1.2), encoded by (469621.3.peg.1305 and 469621.3.peg.1306) or 469621.3.peg.626.
- Acetyl-CoA + CO2 + Reduced ferredoxin <-> CoA + Oxidized ferredoxin + H+ + Pyruvate in the cytosol. Pyruvate-flavodoxin oxidoreductase (EC 1.2.7.-) (EC 1.2.7.1), encoded by 469621.3.peg.1566 or 469621.3.peg.708.
- H2O + (S)-lactaldehyde + NAD+ -> 2 H+ + L-lactate + NADH in the cytosol. Lactaldehyde Dehydrogenase (EC 1.2.1.22), encoded by 469621.3.peg.2060.
- 2 Ferricytochrome c + D-lactate -> 2 Ferrocytochrome C + 2 H+ + Pyruvate in the cytosol. D-Lactate dehydrogenase irreversible (EC 1.1.2.4, 1.1.2.5), encoded by 469621.3.peg.2052 or 469621.3.peg.942.
- H2O + (R)-S-lactoylglutathionate(1-) -> Reduced glutathione + H+ + D-lactate in the cytosol. Hydroxyacylglutathione Hydrolase (EC 3.1.2.6), encoded by 469621.3.peg.373.
- Reduced glutathione + methylglyoxal -> (R)-S-lactoylglutathionate(1-) in the cytosol. Lactoylglutathione Lyase (EC 4.4.1.5), encoded by 469621.3.peg.1634.
- D-lactate + Ubiquinone-8 -> Pyruvate + Ubiquinol-8 in the cytosol. D-lactate dehydrogenase (EC 1.1.2.4), encoded by 469621.3.peg.2052 or 469621.3.peg.942.